L-phenylalanine biosynthesis I in an organism or community that the file does not name
Subsystem of NM10 (wtscott31/megasphaera-mjr8396c-gem), a genome-scale metabolic model of an organism or community that the file does not name. It holds 11 reactions and 2 genes.

1. L-Aspartate:2-oxoglutarate aminotransferase, EC 2.6.1.1, 2.6.1.57, 2.6.1.27
   2-Oxoglutarate + L-Aspartate ⇌ L-Glutamate + Oxaloacetate  (cytosol)
   Genes: APHY01000020_1_52 or APHY01000082_1_1

2. L-Tryptophan:2-oxoglutarate aminotransferase, EC 2.6.1.1, 2.6.1.57, 2.6.1.27
   2-Oxoglutarate + L-Tryptophan ⇌ L-Glutamate + Indolepyruvate  (cytosol)
   Genes: APHY01000020_1_52 or APHY01000082_1_1

3. L-Phenylalanine:2-oxoglutarate aminotransferase, EC 2.6.1.1, 2.6.1.57, 2.6.1.27
   2-Oxoglutarate + L-Phenylalanine ⇌ L-Glutamate + Phenylpyruvate  (cytosol)
   Genes: APHY01000020_1_52 or APHY01000082_1_1

4. L-Tyrosine:2-oxoglutarate aminotransferase, EC 2.6.1.1, 2.6.1.57, 2.6.1.27
   2-Oxoglutarate + L-Tyrosine ⇌ L-Glutamate + p-hydroxyphenylpyruvate  (cytosol)
   Genes: APHY01000020_1_52 or APHY01000082_1_1

5. L-Cysteine:2-oxoglutarate aminotransferase, EC 2.6.1.1, 2.6.1.57, 2.6.1.27
   2-Oxoglutarate + L-Cysteine ⇌ L-Glutamate + Mercaptopyruvate  (cytosol)
   Genes: APHY01000020_1_52 or APHY01000082_1_1

6. L-Cysteate:2-oxoglutarate aminotransferase, EC 2.6.1.1, 2.6.1.57, 2.6.1.27
   2-Oxoglutarate + L-Cysteate ⇌ L-Glutamate + 3-Sulfopyruvate  (cytosol)
   Genes: APHY01000020_1_52 or APHY01000082_1_1

7. 3-Sulfino-L-alanine:2-oxoglutarate aminotransferase, EC 2.6.1.1, 2.6.1.57, 2.6.1.27
   2-Oxoglutarate + 3-Sulfinoalanine ⇌ L-Glutamate + 3-Sulfinopyruvate  (cytosol)
   Genes: APHY01000020_1_52 or APHY01000082_1_1

8. 5-Hydroxy-L-tryptophan:2-oxoglutarate aminotransferase, EC 2.6.1.1, 2.6.1.57, 2.6.1.27
   2-Oxoglutarate + 5-Hydroxy-L-tryptophan ⇌ L-Glutamate + 5-Hydroxyindolepyruvate  (cytosol)
   Genes: APHY01000020_1_52 or APHY01000082_1_1

9. 2-keto-4-methylthiobutyrate transamination, EC 2.6.1.1, 2.6.1.57, 2.6.1.27
   L-Glutamate + 4-methylthio 2-oxobutyrate ⇌ 2-Oxoglutarate + L-Methionine  (cytosol)
   Genes: APHY01000020_1_52 or APHY01000082_1_1

10. L-erythro-4-Hydroxyglutamate:2-oxoglutarate aminotransferase, EC 2.6.1.1, 2.6.1.57, 2.6.1.27
   2-Oxoglutarate + (2S,4R)-2-amino-4-hydroxypentanedioate ⇌ L-Glutamate + (2R)-2-hydroxy-4-oxopentanedioate  (cytosol)
   Genes: APHY01000020_1_52 or APHY01000082_1_1

11. L-arogenate:2-oxoglutarate aminotransferase, EC 2.6.1.1, 2.6.1.57, 2.6.1.27
   Oxaloacetate + Pretyrosine ⇌ L-Aspartate + Prephenate  (cytosol)
   Genes: APHY01000020_1_52 or APHY01000082_1_1